beta-Alanine metabolism in Staphylococcus hominis subsp. hominis C80
Subsystem of AGORA 1.03 Staphylococcus hominis subsp. hominis C80, a genome-scale metabolic model of Staphylococcus hominis subsp. hominis C80. It holds 4 reactions and 4 genes.

reaction | equation | compartment | EC | gene rule | PMID
ABUTD: Aminobutyraldehyde Dehydrogenase | 4-Aminobutanal + H2O + NAD+ => 4-Aminobutanoate + 2 H+ + NADH | cytosol | 1.2.1.-, 1.2.1.19, 1.2.1.3 | (g.1455.peg.2034 or g.1455.peg.2152) or g.1455.peg.621 | -
ABUTR: 4-Aminobutyraldehyde:nad[c]+ oxidoreductase | 4-Aminobutanal + H2O + NADP+ <=> 4-Aminobutanoate + 2 H+ + NADPH | cytosol | - | g.1455.peg.2034 or g.1455.peg.2152 | -
ASP1DC: Aspartate 1-Decarboxylase | L-aspartate(1-) + H+ => beta-alanine + CO2 | cytosol | 4.1.1.11, 4.1.1.15 | 435837.3.peg.177 | -
BAMPPALDOX: Beta-Aminopropion Aldehyde:NAD+ Oxidoreductase | beta-Aminopropion aldehyde + H2O + NAD+ => beta-alanine + 2 H+ + NADH | cytosol | - | g.1455.peg.2034 or g.1455.peg.2152 | -

Genes: g.1455.peg.2034, g.1455.peg.2152, g.1455.peg.621, 435837.3.peg.177